L-aspartate degradation II (aerobic) in an organism or community that the file does not name
Subsystem of DP (cumbof/muODE), a genome-scale metabolic model of an organism or community that the file does not name. It holds 4 reactions and 4 genes.

reaction | equation | compartment | EC | gene rule | PMID
rxn00187_c0: L-Glutamate:ammonia ligase (ADP-forming) | NH3 + ATP + L-Glutamate => Phosphate + H+ + ADP + L-Glutamine | cytosol | 6.3.1.2 | DS996354_1_230 or DS996354_1_87 | -
rxn00347_c0: L-Aspartate ammonia-lyase | L-Aspartate => NH3 + Fumarate | cytosol | 4.3.1.1 | DS996359_1_209 or DS996355_1_428 | -
rxn31278_c0: glutamine synthetase, putative | NH3 + ATP + Undecaprenyl-diphospho-N-acetylmuramoyl-(N-acetylglucosamine)-L-alanyl-D-glutamyl-L-lysyl-D-alanyl-D-alanine => Phosphate + H+ + ADP + Undecaprenyl-diphospho-N-acetylmuramoyl-(N-acetylglucosamine)-L-alanyl-D-glutaminyl-L-lysyl-D-alanyl-D-alanine | cytosol | 6.3.1.2 | DS996354_1_230 or DS996354_1_87 | -
rxn31279_c0: glutamine synthetase, putative | NH3 + ATP + Undecaprenyl-diphospho-N-acetylmuramoyl--N-acetylglucosamine-L-ala-D-glu-meso-2-6-diaminopimeloyl-D-ala-D-ala => Phosphate + H+ + ADP + Undecaprenyl-diphospho-N-acetylmuramoyl-(N-acetylglucosamine)-L-alanyl-D-glutaminyl-meso-2,6-diaminopimeloyl-D-alanyl-D-alanine | cytosol | 6.3.1.2 | DS996354_1_230 or DS996354_1_87 | -